One subsystem of YL44 (AGStecher/OMM12-Resource), a genome-scale metabolic model of Akkermansia muciniphila: 3 reactions and 1 gene.

1. L-Leucine:2-oxoglutarate aminotransferase, EC 2.6.1.42
   2-Oxoglutarate + L-Leucine ⇌ L-Glutamate + 4MOP  (cytosol)
   Genes: QQR32849_1
   KEGG R01090; MetaNetX MNXR96229

2. L-Valine:2-oxoglutarate aminotransferase, EC 2.6.1.42
   2-Oxoglutarate + L-Valine ⇌ L-Glutamate + 3-Methyl-2-oxobutanoate  (cytosol)
   Genes: QQR32849_1
   KEGG R01214; MetaNetX MNXR96230

3. L-Isoleucine:2-oxoglutarate aminotransferase, EC 2.6.1.42
   2-Oxoglutarate + L-Isoleucine ⇌ L-Glutamate + 3MOP  (cytosol)
   Genes: QQR32849_1
   KEGG R02199; MetaNetX MNXR96228

Subsystem: PWY-8184